Pathway: Staphylococcus aureus infection - Staphylococcus aureus subsp. aureus JKD6159 (CA-MRSA)
KEGG pathway suj05150
Organism: Staphylococcus aureus subsp. aureus JKD6159 (CA-MRSA) (Prokaryotes > Bacteria > Bacilli > Staphylococcus)
Genes are placed on KEGG's reference pathway by orthology. The organism may not use every step.
Class: Human Diseases > Infectious disease: bacterial

Staphylococcus aureus can cause multiple forms of infections ranging from superficial skin infections to food poisoning and life-threatening infections. The organism has several ways to divert the effectiveness of the immune system: secreting immune modulating proteins that inhibit complement activation and neutrophil chemotaxis or lysis, modulating the sensitivity to cationic antimicrobial peptides (such as defensin) by increasing the positive net charge of its cytoplasmic membrane, and expression of superantigens that prevent development of a normal immune response or cause an emetic response when ingested.

Genes
clfB (SAA6159_02526): MSCRAMM family adhesin clumping factor ClfB [K14192]
isdA (SAA6159_00984): LPXTG-anchored heme-scavenging protein IsdA [K14193]
SAA6159_02389: YPDG domain-containing protein [K14194]
sdrC (SAA6159_00515): MSCRAMM family adhesin SdrC [K14194]
sdrD (SAA6159_00516): MSCRAMM family adhesin SdrD [K14194]
sdrE (SAA6159_00517): MSCRAMM family adhesin SdrE [K14194]
spa (SAA6159_00094): staphylococcal protein A [K14196]
sbi (SAA6159_02319): immunoglobulin-binding protein Sbi [K14197]
sak (SAA6159_01875): staphylokinase [K14198]
SAA6159_01011: complement inhibitor SCIN [K14199]
SAA6159_00203: complement inhibitor SCIN [K14199]
scn (SAA6159_01872): complement inhibitor SCIN-A [K14199]
SAA6159_01010: fibrinogen-binding protein [K14200]
clfA (SAA6159_00743): MSCRAMM family adhesin clumping factor ClfA [K14201]
SAA6159_00381: superantigen-like protein SSL7 [K23586]
SAA6159_01873: chemotaxis-inhibiting protein CHIPS [K14202]
SAA6159_01008: formyl peptide receptor-like 1 inhibitory protein [K14203]
SAA6159_00379: superantigen-like protein SSL5 [K23587]
SAA6159_00388: superantigen-like protein SSL11 [K23587]
SAA6159_00380: superantigen-like protein SSL6 [K23587]
eap (SAA6159_01869): extracellular adherence protein Eap/Map [K14204]
SAA6159_00837: MAP domain-containing protein [K14204]
vraF (SAA6159_00615): ABC transporter ATP-binding protein VraF [K19079]
vraG (SAA6159_00616): ABC transporter permease VraG [K19080]
dltA (SAA6159_00791): D-alanine--poly(phosphoribitol) ligase subunit DltA [K03367; EC 6.1.1.13]
dltB (SAA6159_00792): PG:teichoic acid D-alanyltransferase DltB [K03739]
dltC (SAA6159_00793): D-alanine--poly(phosphoribitol) ligase subunit 2 [K14188; EC 6.1.1.13]
dltD (SAA6159_00794): D-alanyl-lipoteichoic acid biosynthesis protein DltD [K03740]
mprF (SAA6159_01225): bifunctional lysylphosphatidylglycerol flippase/synthetase MprF [K14205; EC 2.3.2.3]
aur (SAA6159_02533): zinc metalloproteinase aureolysin [K01401; EC 3.4.24.29]
lukG (SAA6159_01939): bi-component leukocidin LukGH subunit G [K11038]
lukF-PV (SAA6159_01353): Panton-Valentine bi-component leukocidin subunit F [K11038]
lukS-PV (SAA6159_01354): Panton-Valentine bi-component leukocidin subunit S [K11038]
lukH (SAA6159_01940): bi-component leukocidin LukGH subunit H [K11038]
SAA6159_01750: leukocidin/hemolysin toxin family protein [K11038]
lukE (SAA6159_01751): bi-component leukocidin LukED subunit E [K11038]
hlgB (SAA6159_02322): bi-component gamma-hemolysin HlgAB/HlgCB subunit B [K11038]
hlgA (SAA6159_02320): bi-component gamma-hemolysin HlgAB subunit A [K11038]
hlgC (SAA6159_02321): bi-component gamma-hemolysin HlgCB subunit C [K11038]
selZ (SAA6159_00067): staphylococcal enterotoxin type Z [K11040]
SAA6159_01023: TDT family transporter [K11041]
